Glyoxylate Metabolism in Escherichia coli str. K-12 substr. MG1655
Subsystem of eco_can_v1 (matthewmoore1/Limonene-Project), a genome-scale metabolic model of Escherichia coli str. K-12 substr. MG1655. It holds 4 reactions and 4 genes.
The model file names no subsystems; reactions are grouped by the subsystem or pathway that their identifiers have in BiGG, VMH, KEGG or MetaCyc, so a group may be only a fragment of its pathway.

reaction | equation | compartment | EC | gene rule | PMID
glyoxalate carboligase | 2 Glyoxylate + H+ => 2-Hydroxy-3-oxopropanoate + CO2 | cytoplasm | 4.1.1.47 | gcl | -
glycerate kinase | ATP + (R)-Glycerate => 3-Phospho-D-glycerate + ADP + H+ | cytoplasm | 2.7.1.31 | glxK | -
Glycolate dehydrogenase (NAD) | Glyoxylate + H+ + Nicotinamide adenine dinucleotide - reduced => Glycolate + Nicotinamide adenine dinucleotide | cytoplasm | 1.1.1.26, 1.1.1.29, 1.1.1.79 | ghrB or ghrA | -
Glycolate dehydrogenase (NADP) | Glyoxylate + H+ + Nicotinamide adenine dinucleotide phosphate - reduced => Glycolate + Nicotinamide adenine dinucleotide phosphate | cytoplasm | 1.1.1.79 | ghrA or ghrB | -

Genes: gcl, glxK, ghrB, ghrA